Path2Models BMID000000141098: Lysine biosynthesis
Organism: Staphylococcus aureus (strain NCTC 8325)
14 reactions and 15 genes.
The model assigns no subsystems; reactions are grouped by the KEGG pathway of their KEGG reaction, so a group may be only a fragment of its pathway. Arrows are two-way because the pipeline did not curate directions.

- ATP + L-aspartate(1-) ⇌ 4-phosphonato-L-aspartic acid(2-) + ADP in the intracellular. ATP:L-aspartate 4-phosphotransferase (EC 2.7.2.4), encoded by SAOUHSC_01319 or SAOUHSC_01394. KEGG R00480.
- H(+) + 4-phosphonato-L-aspartic acid(2-) + NADPH ⇌ L-aspartate 4-semialdehyde + NADP(+) + phosphate in the intracellular. L-Aspartate-4-semialdehyde:NADP+ oxidoreductase (phosphorylating) (EC 1.2.1.11), encoded by SAOUHSC_01395. KEGG R02291.
- H(+) + NADH(2-) + L-aspartate 4-semialdehyde ⇌ L-homoserine zwitterion + NAD(+) in the intracellular. L-Homoserine:NAD+ oxidoreductase (EC 1.1.1.3), encoded by SAOUHSC_01320. KEGG R01773.
- H(+) + L-aspartate 4-semialdehyde + NADPH ⇌ L-homoserine zwitterion + NADP(+) in the intracellular. L-homoserine:NADP+ oxidoreductase (EC 1.1.1.3), encoded by SAOUHSC_01320. KEGG R01775.
- H(+) + NADPH + (S)-2,3-dihydrodipicolinate ⇌ (S)-2,3,4,5-tetrahydrodipicolinate(2-) + NADP(+) in the intracellular. 2,3,4,5-Tetrahydrodipicolinate:NADP+ oxidoreductase (EC 1.3.1.26), encoded by SAOUHSC_01397. KEGG R04199.
- H(+) + LysW-gamma-L-alpha-aminoadipyl 6-phosphate + NADPH ⇌ 2 H(+) + LysW-gamma-L-alpha-aminoadipate 6-semialdehyde + NADP(+) + phosphate in the intracellular. LysW-gamma-L-alpha-aminoadipate 6-semialdehyde:NADP+ 6-oxidoreductase (phosphorylating) (EC 1.2.1.-), encoded by SAOUHSC_00999. KEGG R09777.
- H(+) + NADH(2-) + (S)-2,3-dihydrodipicolinate ⇌ (S)-2,3,4,5-tetrahydrodipicolinate(2-) + NAD(+) in the intracellular. 2,3,4,5-Tetrahydrodipicolinate:NAD+ oxidoreductase (EC 1.3.1.26), encoded by SAOUHSC_01397. KEGG R04198.
- H2O + (S)-2,3,4,5-tetrahydrodipicolinate(2-) + succinyl-CoA(5-) ⇌ CoA + L-2-succinylamino-6-oxoheptanedioate(3-) in the intracellular. Succinyl-CoA:2,3,4,5-tetrahydropyridine-2,6-dicarboxylate N-succinyltransferase (EC 2.3.1.117), encoded by SAOUHSC_01398. KEGG R04365.
- pyruvate + L-aspartate 4-semialdehyde ⇌ H(+) + H2O + (4S)-4-hydroxy-2,3,4,5-tetrahydro-(2S)-dipicolinate in the intracellular. L-aspartate-4-semialdehyde hydro-lyase [adding pyruvate and cyclizing; (2S,4S)-4-hydroxy-2,3,4,5-tetrahydrodipicolinate-forming] (EC 4.3.3.-, 4.3.3.7), encoded by SAOUHSC_01396. KEGG R10147.
- H(+) + UDP-N-acetylmuramoyl-L-alanyl-D-glutamyl-6-carboxy-L-lysyl-D-alanyl-D-alanine + ADP + phosphate ⇌ UDP-N-acetylmuramoyl-L-alanyl-D-gamma-glutamyl-meso-2,6-diaminoheptanedioate(4-) + ATP + D-alanyl-D-alanine in the intracellular. UDP-N-acetylmuramoyl-L-alanyl-D-glutamyl-meso-2,6-diaminoheptanedioate:D-alanyl-D-alanine ligase(ADP-forming) (EC 6.3.2.10, 6.3.2.15), encoded by SAOUHSC_02317. KEGG R04617.
- (S)-2-acetamido-6-oxopimelate(2-) + L-glutamate ⇌ N-acetyl-LL-2,6-diaminopimelate(1-) + 2-oxoglutarate in the intracellular. R04467 (EC 2.6.1.-), encoded by SAOUHSC_00989. KEGG R04467.
- succinate(2-) + (2S,6S)-2,6-diaminopimelic acid dizwitterion ⇌ N-(3-carboxylatopropionyl)-LL-2,6-diaminopimelate(2-) + H2O in the intracellular. N-Succinyl-LL-2,6-diaminoheptanedioate amidohydrolase (EC 3.5.1.18), encoded by SAOUHSC_01868 or SAOUHSC_02244. KEGG R02734.
- H(+) + meso-2,6-diaminopimelic acid dizwitterion ⇌ CO(2) + L-lysinium(1+) in the intracellular. meso-2,6-diaminoheptanedioate carboxy-lyase (L-lysine-forming) (EC 4.1.1.20), encoded by SAOUHSC_00082 or SAOUHSC_01401. KEGG R00451.
- H2O + but-1-ene-1,2,4-tricarboxylate ⇌ (2R)-homocitrate in the intracellular. 2-Hydroxybutane-1,2,4-tricarboxylate hydro-lyase (EC 4.2.1.114, 4.2.1.36, 4.2.1.79), encoded by SAOUHSC_01347. KEGG R03444.

Genes: SAOUHSC_01319, SAOUHSC_01394, SAOUHSC_01395, SAOUHSC_01320, SAOUHSC_02317, SAOUHSC_01396, SAOUHSC_01397, SAOUHSC_01398, SAOUHSC_00989, SAOUHSC_01868, SAOUHSC_02244, SAOUHSC_00082, SAOUHSC_01401, SAOUHSC_01347, SAOUHSC_00999